One subsystem of iSM517 (mathomics/ecosystem), a genome-scale metabolic model of an organism or community that the file does not name: 6 reactions and 5 genes.
The model file names no subsystems; reactions are grouped by the subsystem or pathway that their identifiers have in BiGG, VMH, KEGG or MetaCyc, so a group may be only a fragment of its pathway.

1. cut_Methionyl-tRNA synthetase, EC 6.1.1.10
   cut_L-Methionine + cut_ATP + cut_TRNA(Met) => cut_L-Methionyl-tRNA (Met) + cut_AMP + cut_Diphosphate  (cytosol)
   Genes: B471_RS0107380

2. cut_Isoleucyl-tRNA synthetase, EC 6.1.1.5
   cut_TRNA(Ile) + cut_ATP + cut_L-Isoleucine => cut_AMP + cut_Diphosphate + cut_L-Isoleucyl-tRNA(Ile)  (cytosol)
   Genes: B471_RS0109065

3. cut_Valyl-tRNA synthetase, EC 6.1.1.9
   cut_L-Valine + cut_ATP + cut_TRNA(Val) => cut_AMP + cut_L-Valyl-tRNA(Val) + cut_Diphosphate  (cytosol)
   Genes: B471_RS0119125

4. cut_Seryl-tRNA synthetase, EC 6.1.1.11
   cut_L-Serine + cut_TRNA(Ser) + cut_ATP => cut_AMP + cut_L-Seryl-tRNA(Ser) + cut_Diphosphate  (cytosol)
   Genes: B471_RS0112265

5. cut_Phenylalanyl-tRNA synthetase, EC 6.1.1.20
   cut_L-Phenylalanine + cut_TRNA(Phe) + cut_ATP => cut_AMP + cut_L-Phenylalanyl-tRNA(Phe) + cut_Diphosphate  (cytosol)

6. cut_Leucyl-tRNA synthetase, EC 6.1.1.4
   cut_L-Leucine + cut_ATP + cut_TRNA(Leu) => cut_AMP + cut_Diphosphate + cut_L-Leucyl-tRNA(Leu)  (cytosol)
   Genes: B471_RS0118955

Subsystem: tRNA charging